A KEGG organism pathway
Organism: Mycolicibacterium neoaurum NRRL B-3805 (Prokaryotes > Bacteria > Actinomycetota > Mycolicibacterium) (part 1 of 3)
Projected from a reference pathway through KEGG orthologs, so not all of it need apply to this organism.

Reaction sequence 1:
1) Pyruvate <=> (S)-2-Acetolactate. (S)-2-Acetolactate + CO2 <=> 2 Pyruvate (R00226, EC 2.2.1.6). Catalysed by acetolactate synthase I/II/III large subunit: MyAD_10395, MyAD_18040; acetolactate synthase I/III small subunit: MyAD_10400.
2) (S)-2-Acetolactate <=> 3-Hydroxy-3-methyl-2-oxobutanoic acid (R05071, EC 1.1.1.86). Catalysed by ketol-acid reductoisomerase: MyAD_10405.
3) 3-Hydroxy-3-methyl-2-oxobutanoic acid <=> (R)-2,3-Dihydroxy-3-methylbutanoate. (R)-2,3-Dihydroxy-3-methylbutanoate + NADP+ <=> 3-Hydroxy-3-methyl-2-oxobutanoic acid + NADPH + H+ (R04440, EC 1.1.1.86). Catalysed by ketol-acid reductoisomerase: MyAD_10405.
- Alternative to steps 2-3: (S)-2-Acetolactate => (R)-2,3-Dihydroxy-3-methylbutanoate. (R)-2,3-Dihydroxy-3-methylbutanoate + NADP+ <=> (S)-2-Acetolactate + NADPH + H+ (R04439, EC 1.1.1.86). Catalysed by ketol-acid reductoisomerase: MyAD_10405.
4) (R)-2,3-Dihydroxy-3-methylbutanoate <=> 3-Methyl-2-oxobutanoic acid. (R)-2,3-Dihydroxy-3-methylbutanoate <=> 3-Methyl-2-oxobutanoic acid + H2O (R04441, EC 4.2.1.9). Catalysed by dihydroxy-acid dehydratase: MyAD_01430, MyAD_13795.
5) 3-Methyl-2-oxobutanoic acid <=> L-Valine. L-Valine + 2-Oxoglutarate <=> 3-Methyl-2-oxobutanoic acid + L-Glutamate (R01214, EC 2.6.1.42). Catalysed by branched-chain amino acid aminotransferase: MyAD_04595, MyAD_17690.
6) New starting compound: 2-Oxobutanoate <=> (S)-2-Aceto-2-hydroxybutanoate. Pyruvate + 2-Oxobutanoate <=> (S)-2-Aceto-2-hydroxybutanoate + CO2 (R08648, EC 2.2.1.6). Catalysed by acetolactate synthase I/II/III large subunit: MyAD_10395, MyAD_18040; acetolactate synthase I/III small subunit: MyAD_10400.
7) (S)-2-Aceto-2-hydroxybutanoate <=> (R)-3-Hydroxy-3-methyl-2-oxopentanoate (R05069, EC 1.1.1.86). Catalysed by ketol-acid reductoisomerase: MyAD_10405.
8) (R)-3-Hydroxy-3-methyl-2-oxopentanoate <=> (R)-2,3-Dihydroxy-3-methylpentanoate. (R)-2,3-Dihydroxy-3-methylpentanoate + NADP+ <=> (R)-3-Hydroxy-3-methyl-2-oxopentanoate + NADPH + H+ (R05068, EC 1.1.1.86). Catalysed by ketol-acid reductoisomerase: MyAD_10405.
9) (R)-2,3-Dihydroxy-3-methylpentanoate <=> (S)-3-Methyl-2-oxopentanoic acid. (R)-2,3-Dihydroxy-3-methylpentanoate <=> (S)-3-Methyl-2-oxopentanoic acid + H2O (R05070, EC 4.2.1.9). Catalysed by dihydroxy-acid dehydratase: MyAD_01430, MyAD_13795.
10) (S)-3-Methyl-2-oxopentanoic acid <=> L-Isoleucine. L-Isoleucine + 2-Oxoglutarate <=> (S)-3-Methyl-2-oxopentanoic acid + L-Glutamate (R02199, EC 2.6.1.42). Catalysed by branched-chain amino acid aminotransferase: MyAD_04595, MyAD_17690.

Reaction sequence 2:
1) 5-Phospho-alpha-D-ribose 1-diphosphate <=> 1-(5-Phospho-D-ribosyl)-ATP. 1-(5-Phospho-D-ribosyl)-ATP + Diphosphate <=> ATP + 5-Phospho-alpha-D-ribose 1-diphosphate (R01071, EC 2.4.2.17). Catalysed by ATP phosphoribosyltransferase: MyAD_13910.
2) 1-(5-Phospho-D-ribosyl)-ATP <=> Phosphoribosyl-AMP. 1-(5-Phospho-D-ribosyl)-ATP + H2O <=> Phosphoribosyl-AMP + Diphosphate (R04035, EC 3.6.1.31). Catalysed by phosphoribosyl-ATP pyrophosphohydrolase: hisE (MyAD_13905).
3) Phosphoribosyl-AMP <=> 5-(5-Phospho-D-ribosylaminoformimino)-1-(5-phosphoribosyl)-imidazole-4-carboxamide. Phosphoribosyl-AMP + H2O <=> 5-(5-Phospho-D-ribosylaminoformimino)-1-(5-phosphoribosyl)-imidazole-4-carboxamide (R04037, EC 3.5.4.19). Catalysed by phosphoribosyl-AMP cyclohydrolase: MyAD_13695.
4) 5-(5-Phospho-D-ribosylaminoformimino)-1-(5-phosphoribosyl)-imidazole-4-carboxamide <=> N-(5'-Phospho-D-1'-ribulosylformimino)-5-amino-1-(5''-phospho-D-ribosyl)-4-imidazolecarboxamide (R04640, EC 5.3.1.16). Catalysed by phosphoribosyl isomerase A: MyAD_13680.
5) N-(5'-Phospho-D-1'-ribulosylformimino)-5-amino-1-(5''-phospho-D-ribosyl)-4-imidazolecarboxamide <=> D-erythro-1-(Imidazol-4-yl)glycerol 3-phosphate. N-(5'-Phospho-D-1'-ribulosylformimino)-5-amino-1-(5''-phospho-D-ribosyl)-4-imidazolecarboxamide + L-Glutamine <=> D-erythro-1-(Imidazol-4-yl)glycerol 3-phosphate + 1-(5'-Phosphoribosyl)-5-amino-4-imidazolecarboxamide + L-Glutamate (R04558, EC 4.3.2.10). Catalysed by imidazole glycerol-phosphate synthase subunit HisF: MyAD_13690; imidazole glycerol-phosphate synthase subunit HisH: MyAD_13675.
6) D-erythro-1-(Imidazol-4-yl)glycerol 3-phosphate <=> 3-(Imidazol-4-yl)-2-oxopropyl phosphate. D-erythro-1-(Imidazol-4-yl)glycerol 3-phosphate <=> 3-(Imidazol-4-yl)-2-oxopropyl phosphate + H2O (R03457, EC 4.2.1.19). Catalysed by imidazoleglycerol-phosphate dehydratase: MyAD_13670.
7) 3-(Imidazol-4-yl)-2-oxopropyl phosphate <=> L-Histidinol phosphate. L-Histidinol phosphate + 2-Oxoglutarate <=> 3-(Imidazol-4-yl)-2-oxopropyl phosphate + L-Glutamate (R03243, EC 2.6.1.9). Catalysed by histidinol-phosphate aminotransferase: MyAD_00220, MyAD_13665, MyAD_17850.
8) L-Histidinol phosphate <=> L-Histidinol. L-Histidinol phosphate + H2O <=> L-Histidinol + Orthophosphate (R03013, EC 3.1.3.15). Catalysed by histidinol-phosphatase: MyAD_09415.
9) L-Histidinol <=> L-Histidinal. L-Histidinol + NAD+ <=> L-Histidinal + NADH + H+ (R03012, EC 1.1.1.23). Catalysed by histidinol dehydrogenase: MyAD_13660.
10) L-Histidinal <=> L-Histidine. L-Histidinal + H2O + NAD+ <=> L-Histidine + NADH + H+ (R01163, EC 1.1.1.23). Catalysed by histidinol dehydrogenase: MyAD_13660.

Reaction sequence 3:
1) D-Glyceraldehyde 3-phosphate + Pyruvate <=> 1-Deoxy-D-xylulose 5-phosphate. Pyruvate + D-Glyceraldehyde 3-phosphate <=> 1-Deoxy-D-xylulose 5-phosphate + CO2 (R05636, EC 2.2.1.7). Catalysed by 1-deoxy-D-xylulose-5-phosphate synthase: MyAD_11940.
2) 1-Deoxy-D-xylulose 5-phosphate <=> 2-C-Methyl-D-erythritol 4-phosphate. 2-C-Methyl-D-erythritol 4-phosphate + NADP+ <=> 1-Deoxy-D-xylulose 5-phosphate + NADPH + H+ (R05688, EC 1.1.1.267). Catalysed by 1-deoxy-D-xylulose-5-phosphate reductoisomerase: MyAD_11080.
3) 2-C-Methyl-D-erythritol 4-phosphate <=> 4-(Cytidine 5'-diphospho)-2-C-methyl-D-erythritol. 2-C-Methyl-D-erythritol 4-phosphate + CTP <=> 4-(Cytidine 5'-diphospho)-2-C-methyl-D-erythritol + Diphosphate (R05633, EC 2.7.7.60). Catalysed by 2-C-methyl-D-erythritol 4-phosphate cytidylyltransferase: MyAD_19495, MyAD_19500.
4) 4-(Cytidine 5'-diphospho)-2-C-methyl-D-erythritol <=> 2-Phospho-4-(cytidine 5'-diphospho)-2-C-methyl-D-erythritol. 4-(Cytidine 5'-diphospho)-2-C-methyl-D-erythritol + ATP <=> 2-Phospho-4-(cytidine 5'-diphospho)-2-C-methyl-D-erythritol + ADP (R05634, EC 2.7.1.148). Catalysed by 4-diphosphocytidyl-2-C-methyl-D-erythritol kinase: MyAD_21730.
5) 2-Phospho-4-(cytidine 5'-diphospho)-2-C-methyl-D-erythritol <=> 2-C-Methyl-D-erythritol 2,4-cyclodiphosphate. 2-Phospho-4-(cytidine 5'-diphospho)-2-C-methyl-D-erythritol <=> 2-C-Methyl-D-erythritol 2,4-cyclodiphosphate + CMP (R05637, EC 4.6.1.12). Catalysed by 2-C-methyl-D-erythritol 2,4-cyclodiphosphate synthase: MyAD_24415.
6) 2-C-Methyl-D-erythritol 2,4-cyclodiphosphate <=> 1-Hydroxy-2-methyl-2-butenyl 4-diphosphate. 2-C-Methyl-D-erythritol 2,4-cyclodiphosphate + 2 Reduced ferredoxin <=> 1-Hydroxy-2-methyl-2-butenyl 4-diphosphate + H2O + 2 Oxidized ferredoxin (R08689, EC 1.17.7.1). Catalysed by (E)-4-hydroxy-3-methylbut-2-enyl-diphosphate synthase: MyAD_11090. Alternatively: 1-Hydroxy-2-methyl-2-butenyl 4-diphosphate + H2O + Oxidized flavodoxin <=> 2-C-Methyl-D-erythritol 2,4-cyclodiphosphate + Reduced flavodoxin (R10859, EC 1.17.7.3). Catalysed by (E)-4-hydroxy-3-methylbut-2-enyl-diphosphate synthase: MyAD_11090.
7) 1-Hydroxy-2-methyl-2-butenyl 4-diphosphate <=> Isopentenyl diphosphate. 1-Hydroxy-2-methyl-2-butenyl 4-diphosphate + 2 Reduced ferredoxin + 2 H+ <=> Isopentenyl diphosphate + 2 Oxidized ferredoxin + H2O (R05884, EC 1.17.7.4). Catalysed by 4-hydroxy-3-methylbut-2-en-1-yl diphosphate reductase: MyAD_20985.
8) Isopentenyl diphosphate <=> Dimethylallyl diphosphate (R01123, EC 5.3.3.2). Catalysed by isopentenyl-diphosphate Delta-isomerase: MyAD_10770, MyAD_22220.

Reaction sequence 4:
1) L-Glutamyl-tRNA(Glu) <=> (S)-4-Amino-5-oxopentanoate. L-Glutamyl-tRNA(Glu) + NADPH + H+ <=> (S)-4-Amino-5-oxopentanoate + tRNA(Glu) + NADP+ (R04109, EC 1.2.1.70). Catalysed by glutamyl-tRNA reductase: MyAD_05370.
2) (S)-4-Amino-5-oxopentanoate <=> 5-Aminolevulinate. 5-Aminolevulinate <=> (S)-4-Amino-5-oxopentanoate (R02272, EC 5.4.3.8). Catalysed by glutamate-1-semialdehyde 2,1-aminomutase: MyAD_02460, MyAD_05440.
3) 5-Aminolevulinate <=> Porphobilinogen. 2 5-Aminolevulinate <=> Porphobilinogen + 2 H2O (R00036, EC 4.2.1.24). Catalysed by porphobilinogen synthase: MyAD_05385.
4) Porphobilinogen <=> Hydroxymethylbilane. 4 Porphobilinogen + H2O <=> Hydroxymethylbilane + 4 Ammonia (R00084, EC 2.5.1.61). Catalysed by hydroxymethylbilane synthase: MyAD_05375.
5) Hydroxymethylbilane <=> Uroporphyrinogen III. Hydroxymethylbilane <=> Uroporphyrinogen III + H2O (R03165, EC 4.2.1.75). Catalysed by uroporphyrinogen-III synthase: MyAD_03075; uroporphyrinogen III methyltransferase / synthase: MyAD_05380.
6) Uroporphyrinogen III <=> Precorrin 2. 2 S-Adenosyl-L-methionine + Uroporphyrinogen III <=> 2 S-Adenosyl-L-homocysteine + Precorrin 2 (R03194, EC 2.1.1.107). Catalysed by uroporphyrin-III C-methyltransferase / precorrin-2 dehydrogenase / sirohydrochlorin ferrochelatase: MyAD_07080, MyAD_11200; uroporphyrinogen III methyltransferase / synthase: MyAD_05380.
7) Precorrin 2 <=> Sirohydrochlorin. Precorrin 2 + NAD+ <=> Sirohydrochlorin + NADH + H+ (R03947, EC 1.3.1.76). Catalysed by uroporphyrin-III C-methyltransferase / precorrin-2 dehydrogenase / sirohydrochlorin ferrochelatase: MyAD_07080, MyAD_11200.
8) Sirohydrochlorin <=> Siroheme. Siroheme + 2 H+ <=> Fe2+ + Sirohydrochlorin (R02864, EC 4.99.1.4). Catalysed by uroporphyrin-III C-methyltransferase / precorrin-2 dehydrogenase / sirohydrochlorin ferrochelatase: MyAD_07080, MyAD_11200.

Reaction sequence 5:
1) Phosphoenolpyruvate + D-Erythrose 4-phosphate <=> 2-Dehydro-3-deoxy-D-arabino-heptonate 7-phosphate. Phosphoenolpyruvate + D-Erythrose 4-phosphate + H2O <=> 2-Dehydro-3-deoxy-D-arabino-heptonate 7-phosphate + Orthophosphate (R01826, EC 2.5.1.54). Catalysed by 3-deoxy-7-phosphoheptulonate synthase: MyAD_12040, MyAD_17515.
2) 2-Dehydro-3-deoxy-D-arabino-heptonate 7-phosphate <=> 3-Dehydroquinate. 2-Dehydro-3-deoxy-D-arabino-heptonate 7-phosphate <=> 3-Dehydroquinate + Orthophosphate (R03083, EC 4.2.3.4). Catalysed by 3-dehydroquinate synthase: MyAD_12600.
3) 3-Dehydroquinate <=> 3-Dehydroshikimate. 3-Dehydroquinate <=> 3-Dehydroshikimate + H2O (R03084, EC 4.2.1.10). Catalysed by 3-dehydroquinate dehydratase II: MyAD_08515.
4) 3-Dehydroshikimate <=> Shikimate. Shikimate + NADP+ <=> 3-Dehydroshikimate + NADPH + H+ (R02413, EC 1.1.1.25). Catalysed by shikimate dehydrogenase: MyAD_21845.
5) Shikimate <=> Shikimate 3-phosphate. ATP + Shikimate <=> ADP + Shikimate 3-phosphate (R02412, EC 2.7.1.71). Catalysed by shikimate kinase: MyAD_12595.
6) Shikimate 3-phosphate <=> 5-O-(1-Carboxyvinyl)-3-phosphoshikimate. Phosphoenolpyruvate + Shikimate 3-phosphate <=> Orthophosphate + 5-O-(1-Carboxyvinyl)-3-phosphoshikimate (R03460, EC 2.5.1.19). Catalysed by 3-phosphoshikimate 1-carboxyvinyltransferase: MyAD_08425.
7) 5-O-(1-Carboxyvinyl)-3-phosphoshikimate <=> Chorismate. 5-O-(1-Carboxyvinyl)-3-phosphoshikimate <=> Chorismate + Orthophosphate (R01714, EC 4.2.3.5). Catalysed by chorismate synthase: MyAD_12590.

Reaction sequence 6:
1) Acetyl-CoA + Oxaloacetate <=> Citrate. Citrate + CoA <=> Acetyl-CoA + H2O + Oxaloacetate (R00351, EC 2.3.3.1, 2.3.3.5). Catalysed by citrate synthase: MyAD_22620, MyAD_22640; 2-methylcitrate synthase: MyAD_03840.
2) Citrate <=> cis-Aconitate. Citrate <=> cis-Aconitate + H2O (R01325, EC 4.2.1.3). Catalysed by aconitate hydratase A / 2-methylisocitrate dehydratase: acnA (MyAD_13190).
3) cis-Aconitate <=> Isocitrate. Isocitrate <=> cis-Aconitate + H2O (R01900, EC 4.2.1.3). Catalysed by aconitate hydratase A / 2-methylisocitrate dehydratase: acnA.
4) Isocitrate <=> Glyoxylate. Isocitrate <=> Succinate + Glyoxylate (R00479, EC 4.1.3.1). Catalysed by isocitrate/methylisocitrate lyase: MyAD_05190, MyAD_15825.
5) Acetyl-CoA + Glyoxylate <=> (S)-Malate. (S)-Malate + CoA <=> Acetyl-CoA + H2O + Glyoxylate (R00472, EC 2.3.3.9). Catalysed by malate synthase: MyAD_15520.
6) (S)-Malate <=> Oxaloacetate. (S)-Malate + NAD+ <=> Oxaloacetate + NADH + H+ (R00342, EC 1.1.1.37). Catalysed by malate dehydrogenase: MyAD_15380.

Reaction sequence 7:
1) L-Aspartate <=> 4-Phospho-L-aspartate. ATP + L-Aspartate <=> ADP + 4-Phospho-L-aspartate (R00480, EC 2.7.2.4). Catalysed by aspartate kinase: MyAD_25145.
2) 4-Phospho-L-aspartate <=> L-Aspartate 4-semialdehyde. L-Aspartate 4-semialdehyde + Orthophosphate + NADP+ <=> 4-Phospho-L-aspartate + NADPH + H+ (R02291, EC 1.2.1.11). Catalysed by aspartate-semialdehyde dehydrogenase: MyAD_25140.
3) L-Aspartate 4-semialdehyde <=> L-Homoserine. L-Homoserine + NAD+ <=> L-Aspartate 4-semialdehyde + NADH + H+ (R01773, EC 1.1.1.3). Catalysed by homoserine dehydrogenase: MyAD_19895. Alternatively: L-Homoserine + NADP+ <=> L-Aspartate 4-semialdehyde + NADPH + H+ (R01775, EC 1.1.1.3). Catalysed by homoserine dehydrogenase: MyAD_19895.
4) L-Homoserine <=> O-Phospho-L-homoserine. ATP + L-Homoserine <=> ADP + O-Phospho-L-homoserine (R01771, EC 2.7.1.39). Catalysed by homoserine kinase: MyAD_19885.
5) O-Phospho-L-homoserine <=> L-Threonine. O-Phospho-L-homoserine + H2O <=> L-Threonine + Orthophosphate (R01466, EC 4.2.3.1). Catalysed by threonine synthase: MyAD_19890.

Reaction sequence 8 (genes listed for only part of it):
1) Geranylgeranyl diphosphate <=> Prephytoene diphosphate. 2 Geranylgeranyl diphosphate <=> Diphosphate + Prephytoene diphosphate (R02065, EC 2.5.1.32). Catalysed by 15-cis-phytoene synthase: MyAD_22200.
2) Prephytoene diphosphate <=> 15-cis-Phytoene. Prephytoene diphosphate <=> Diphosphate + 15-cis-Phytoene (R04218, EC 2.5.1.32). Catalysed by 15-cis-phytoene synthase: MyAD_22200.
3) 15-cis-Phytoene <=> 15,9'-dicis-Phytofluene. Reaction R09653. No gene is listed for this step.
4) 15,9'-dicis-Phytofluene <=> 9,15,9'-tricis-zeta-Carotene. Reaction R09654. No gene is listed for this step.
5) 9,15,9'-tricis-zeta-Carotene <=> 9,9'-dicis-zeta-Carotene. Reaction R09655. No gene is listed for this step.
6) 9,9'-dicis-zeta-Carotene <=> 7,9,9'-tricis-Neurosporene. Reaction R09656. No gene is listed for this step.
7) 7,9,9'-tricis-Neurosporene <=> 7,9,7',9'-tetracis-Lycopene. Reaction R09658. No gene is listed for this step.
8) 7,9,7',9'-tetracis-Lycopene <=> Lycopene. Reaction R07512. No gene is listed for this step.
9) From the product of step 2: 15-cis-Phytoene <=> all-trans-Phytofluene. 15-cis-Phytoene + Acceptor <=> all-trans-Phytofluene + Reduced acceptor (R09692, EC 1.3.99.28, 1.3.99.29, 1.3.99.31). Catalysed by phytoene desaturase: MyAD_16130, MyAD_22195.
10) all-trans-Phytofluene <=> all-trans-zeta-Carotene. all-trans-Phytofluene + Acceptor <=> all-trans-zeta-Carotene + Reduced acceptor (R04787, EC 1.3.99.28, 1.3.99.29, 1.3.99.31). Catalysed by phytoene desaturase: MyAD_16130, MyAD_22195.
11) all-trans-zeta-Carotene <=> all-trans-Neurosporene. all-trans-zeta-Carotene + Reduced acceptor + Oxygen <=> all-trans-Neurosporene + 2 H2O + Acceptor (R04798, EC 1.3.99.26, 1.3.99.28, 1.3.99.31). Catalysed by phytoene desaturase: MyAD_16130, MyAD_22195.
12) all-trans-Neurosporene <=> Lycopene. all-trans-Neurosporene + Reduced acceptor + Oxygen <=> Lycopene + Acceptor + 2 H2O (R04800, EC 1.3.99.26, 1.3.99.31). Catalysed by phytoene desaturase: MyAD_16130, MyAD_22195.

Reaction sequence 9:
1) Ammonia <=> L-Glutamine. ATP + L-Glutamate + Ammonia <=> ADP + Orthophosphate + L-Glutamine (R00253, EC 6.3.1.2). Catalysed by glutamine synthetase: MyAD_11130, MyAD_15180, MyAD_17755, MyAD_17785, MyAD_18955, MyAD_25155.
2) L-Glutamine <=> Carbamoyl phosphate. 2 ATP + L-Glutamine + HCO3- + H2O <=> 2 ADP + Orthophosphate + L-Glutamate + Carbamoyl phosphate (R00575, EC 6.3.5.5). Catalysed by carbamoyl-phosphate synthase large subunit: carB (MyAD_12715); carbamoyl-phosphate synthase small subunit: MyAD_12710.
3) Carbamoyl phosphate <=> L-Citrulline. Carbamoyl phosphate + L-Ornithine <=> Orthophosphate + L-Citrulline (R01398, EC 2.1.3.3). Catalysed by ornithine carbamoyltransferase: MyAD_16865.
4) L-Citrulline <=> N-(L-Arginino)succinate. ATP + L-Citrulline + L-Aspartate <=> AMP + Diphosphate + N-(L-Arginino)succinate (R01954, EC 6.3.4.5). Catalysed by argininosuccinate synthase: MyAD_16855.
5) N-(L-Arginino)succinate <=> L-Arginine. N-(L-Arginino)succinate <=> Fumarate + L-Arginine (R01086, EC 4.3.2.1). Catalysed by argininosuccinate lyase: MyAD_16850.
6) L-Arginine <=> CO2 + Ammonia. L-Arginine + 2 H2O <=> L-Ornithine + CO2 + 2 Ammonia (R13308, EC 3.5.3.27). Catalysed by arginine dihydrolase: MyAD_06435.

Reaction sequence 10:
1) 3-Methyl-2-oxobutanoic acid + Acetyl-CoA <=> alpha-Isopropylmalate. alpha-Isopropylmalate + CoA <=> Acetyl-CoA + 3-Methyl-2-oxobutanoic acid + H2O (R01213, EC 2.3.3.13). Catalysed by 2-isopropylmalate synthase: MyAD_13720, MyAD_25220.
2) alpha-Isopropylmalate <=> (2R,3S)-3-Isopropylmalate. alpha-Isopropylmalate <=> 2-Isopropylmaleate + H2O (R03968, EC 4.2.1.33). Catalysed by 3-isopropylmalate/(R)-2-methylmalate dehydratase large subunit: MyAD_10490; 3-isopropylmalate/(R)-2-methylmalate dehydratase small subunit: MyAD_10495. Then: (2R,3S)-3-Isopropylmalate <=> 2-Isopropylmaleate + H2O (R04001, EC 4.2.1.33). Catalysed by 3-isopropylmalate/(R)-2-methylmalate dehydratase large subunit: MyAD_10490; 3-isopropylmalate/(R)-2-methylmalate dehydratase small subunit: MyAD_10495.
3) (2R,3S)-3-Isopropylmalate => 4-Methyl-2-oxopentanoate. (2R,3S)-3-Isopropylmalate + NAD+ <=> (2S)-2-Isopropyl-3-oxosuccinate + NADH + H+ (R04426, EC 1.1.1.85). Catalysed by 3-isopropylmalate dehydrogenase: MyAD_10430. Then: 4-Methyl-2-oxopentanoate + CO2 <=> (2S)-2-Isopropyl-3-oxosuccinate (R01652). Non-enzymatic.

Reaction sequence 11:
1) D-Glucose 1-phosphate <=> dTDP-glucose. dTTP + D-Glucose 1-phosphate <=> Diphosphate + dTDP-glucose (R02328, EC 2.7.7.24). Catalysed by glucose-1-phosphate thymidylyltransferase: MyAD_04225, MyAD_06170.
2) dTDP-glucose <=> dTDP-4-oxo-6-deoxy-D-glucose. dTDP-glucose <=> dTDP-4-oxo-6-deoxy-D-glucose + H2O (R06513, EC 4.2.1.46). Catalysed by dTDP-glucose 4,6-dehydratase: MyAD_06175, MyAD_06865, MyAD_23875.
3) dTDP-4-oxo-6-deoxy-D-glucose <=> dTDP-4-dehydro-beta-L-rhamnose (R06514, EC 5.1.3.13). Catalysed by dTDP-4-dehydrorhamnose 3,5-epimerase: MyAD_06860; dTDP-4-dehydrorhamnose 3,5-epimerase/reductase: MyAD_06180.
4) dTDP-4-dehydro-beta-L-rhamnose <=> dTDP-L-rhamnose. dTDP-L-rhamnose + NADP+ <=> dTDP-4-dehydro-beta-L-rhamnose + NADPH + H+ (R02777, EC 1.1.1.133). Catalysed by dTDP-4-dehydrorhamnose reductase: MyAD_08255; dTDP-4-dehydrorhamnose 3,5-epimerase/reductase: MyAD_06180.

Reaction sequence 12:
1) Dimethylallyl diphosphate + Isopentenyl diphosphate <=> Geranyl diphosphate. Dimethylallyl diphosphate + Isopentenyl diphosphate <=> Diphosphate + Geranyl diphosphate (R01658, EC 2.5.1.1). Catalysed by geranylgeranyl diphosphate synthase, type I: MyAD_17495, MyAD_22190; geranylgeranyl diphosphate synthase, type II: MyAD_07005.
2) Geranyl diphosphate + Isopentenyl diphosphate <=> trans,trans-Farnesyl diphosphate. Geranyl diphosphate + Isopentenyl diphosphate <=> Diphosphate + trans,trans-Farnesyl diphosphate (R02003, EC 2.5.1.10). Catalysed by geranylgeranyl diphosphate synthase, type I: MyAD_17495, MyAD_22190; geranylgeranyl diphosphate synthase, type II: MyAD_07005.
3) trans,trans-Farnesyl diphosphate + Isopentenyl diphosphate <=> Geranylgeranyl diphosphate. trans,trans-Farnesyl diphosphate + Isopentenyl diphosphate <=> Diphosphate + Geranylgeranyl diphosphate (R02061, EC 2.5.1.29). Catalysed by geranylgeranyl diphosphate synthase, type I: MyAD_17495, MyAD_22190; geranylgeranyl diphosphate synthase, type II: MyAD_07005.

Reaction sequence 13:
1) L-Glutamate + L-Cysteine => gamma-L-Glutamyl-L-cysteine. ATP + L-Glutamate + L-Cysteine <=> ADP + Orthophosphate + gamma-L-Glutamyl-L-cysteine (R00894, EC 6.3.2.2). Catalysed by glutamate---cysteine ligase: MyAD_25110.
2) New starting compound: L-Histidine => Hercynine. L-Histidine + 3 S-Adenosyl-L-methionine + H+ <=> Hercynine + 3 S-Adenosyl-L-homocysteine (R01169, EC 2.1.1.44). Catalysed by L-histidine Nalpha-methyltransferase: MyAD_25095.
3) gamma-L-Glutamyl-L-cysteine + Hercynine => gamma-L-Glutamyl-S-(hercyn-2-yl)-L-cysteine S-oxide. Hercynine + gamma-L-Glutamyl-L-cysteine + Oxygen <=> gamma-L-Glutamyl-S-(hercyn-2-yl)-L-cysteine S-oxide + H2O (R11013, EC 1.14.99.50). Catalysed by gamma-glutamyl hercynylcysteine S-oxide synthase: MyAD_25105.
4) gamma-L-Glutamyl-S-(hercyn-2-yl)-L-cysteine S-oxide => S-(Hercyn-2-yl)-L-cysteine S-oxide. gamma-L-Glutamyl-S-(hercyn-2-yl)-L-cysteine S-oxide + H2O <=> S-(Hercyn-2-yl)-L-cysteine S-oxide + L-Glutamate (R11021, EC 3.5.1.118). Catalysed by gamma-glutamyl hercynylcysteine S-oxide hydrolase: MyAD_25100.
5) S-(Hercyn-2-yl)-L-cysteine S-oxide => Ergothioneine. S-(Hercyn-2-yl)-L-cysteine S-oxide + Reduced acceptor <=> Ergothioneine + Pyruvate + Ammonia + Acceptor (R11023, EC 4.4.1.36). Catalysed by hercynylcysteine S-oxide lyase: MyAD_25090.

Reaction sequence 14 (genes listed for only part of it):
1) L-Glutamate <=> L-Glutamyl-tRNA(Glu). tRNA(Glu) + L-Glutamate + ATP <=> L-Glutamyl-tRNA(Glu) + Diphosphate + AMP (R05578, EC 6.1.1.17). Catalysed by glutamyl-tRNA synthetase: MyAD_00020, MyAD_10460.
2) L-Glutamyl-tRNA(Glu) <=> (S)-4-Amino-5-oxopentanoate. Reaction R04109 (MyAD_05370), as in step 1 of reaction sequence 4.
3) (S)-4-Amino-5-oxopentanoate <=> 5-Aminolevulinate. Reaction R02272 (MyAD_02460, MyAD_05440), as in step 2 of reaction sequence 4.
4) 5-Aminolevulinate <=> Porphobilinogen. Reaction R00036 (MyAD_05385), as in step 3 of reaction sequence 4.
5) Porphobilinogen <=> Hydroxymethylbilane. Reaction R00084 (MyAD_05375), as in step 4 of reaction sequence 4.
6) Hydroxymethylbilane <=> Uroporphyrinogen III. Reaction R03165 (MyAD_03075, MyAD_05380), as in step 5 of reaction sequence 4.
7) Uroporphyrinogen III <=> Coproporphyrinogen III. Uroporphyrinogen III <=> Coproporphyrinogen III + 4 CO2 (R03197, EC 4.1.1.37). Catalysed by uroporphyrinogen decarboxylase: MyAD_11960.
8) Coproporphyrinogen III <=> Protoporphyrinogen IX. Reaction R03220 or R06895. No gene is listed for this step.
9) Protoporphyrinogen IX <=> Protoporphyrin. Protoporphyrinogen IX + 3 Oxygen <=> Protoporphyrin + 3 Hydrogen peroxide (R03222, EC 1.3.3.4). Catalysed by protoporphyrinogen/coproporphyrinogen III oxidase: MyAD_11965, MyAD_16020.
10) Protoporphyrin <=> Heme. Protoporphyrin + Fe2+ <=> Heme + 2 H+ (R00310, EC 4.98.1.1). Catalysed by protoporphyrin/coproporphyrin ferrochelatase: MyAD_13245.

Reaction sequence 15 (genes listed for only part of it):
1) GTP <=> 2,5-Diamino-6-(5-phospho-D-ribosylamino)pyrimidin-4(3H)-one. GTP + 4 H2O <=> Formate + 2,5-Diamino-6-(5-phospho-D-ribosylamino)pyrimidin-4(3H)-one + 2 Orthophosphate (R00425, EC 3.5.4.25). Catalysed by 3,4-dihydroxy 2-butanone 4-phosphate synthase / GTP cyclohydrolase II: MyAD_12895.
2) 2,5-Diamino-6-(5-phospho-D-ribosylamino)pyrimidin-4(3H)-one <=> 5-Amino-6-(5'-phosphoribosylamino)uracil. 2,5-Diamino-6-(5-phospho-D-ribosylamino)pyrimidin-4(3H)-one + H2O <=> 5-Amino-6-(5'-phosphoribosylamino)uracil + Ammonia (R03459, EC 3.5.4.26). Catalysed by diaminohydroxyphosphoribosylaminopyrimidine deaminase / 5-amino-6-(5-phosphoribosylamino)uracil reductase: MyAD_12800.
3) 5-Amino-6-(5'-phosphoribosylamino)uracil <=> 5-Amino-6-(5'-phospho-D-ribitylamino)uracil. 5-Amino-6-(5'-phospho-D-ribitylamino)uracil + NADP+ <=> 5-Amino-6-(5'-phosphoribosylamino)uracil + NADPH + H+ (R03458, EC 1.1.1.193). Catalysed by diaminohydroxyphosphoribosylaminopyrimidine deaminase / 5-amino-6-(5-phosphoribosylamino)uracil reductase: MyAD_12800.
4) 5-Amino-6-(5'-phospho-D-ribitylamino)uracil <=> 5-Amino-6-(1-D-ribitylamino)uracil. Reaction R07280. No gene is listed for this step.
5) New starting compound: D-Ribulose 5-phosphate <=> L-3,4-Dihydroxybutan-2-one 4-phosphate. D-Ribulose 5-phosphate <=> L-3,4-Dihydroxybutan-2-one 4-phosphate + Formate (R07281, EC 4.1.99.12). Catalysed by 3,4-dihydroxy 2-butanone 4-phosphate synthase / GTP cyclohydrolase II: MyAD_12895.
6) 5-Amino-6-(1-D-ribitylamino)uracil + L-3,4-Dihydroxybutan-2-one 4-phosphate <=> 6,7-Dimethyl-8-(D-ribityl)lumazine. 5-Amino-6-(1-D-ribitylamino)uracil + L-3,4-Dihydroxybutan-2-one 4-phosphate <=> 6,7-Dimethyl-8-(D-ribityl)lumazine + 2 H2O + Orthophosphate (R04457, EC 2.5.1.78). Catalysed by 6,7-dimethyl-8-ribityllumazine synthase: MyAD_12900.
7) 6,7-Dimethyl-8-(D-ribityl)lumazine <=> Riboflavin. 2 6,7-Dimethyl-8-(D-ribityl)lumazine <=> Riboflavin + 5-Amino-6-(1-D-ribitylamino)uracil (R00066, EC 2.5.1.9). Catalysed by riboflavin synthase: MyAD_12880.
8) Riboflavin <=> FMN. ATP + Riboflavin <=> ADP + FMN (R00549, EC 2.7.1.26). Catalysed by riboflavin kinase / FMN adenylyltransferase: MyAD_11390.
9) FMN <=> FAD. ATP + FMN <=> Diphosphate + FAD (R00161, EC 2.7.7.2). Catalysed by riboflavin kinase / FMN adenylyltransferase: MyAD_11390.

Reaction sequence 16 (genes listed for only part of it):
1) Chorismate <=> Isochorismate (R01717, EC 5.4.4.2). Catalysed by isochorismate synthase: MyAD_08530.
2) Isochorismate <=> 2-Succinyl-5-enolpyruvyl-6-hydroxy-3-cyclohexene-1-carboxylate. Isochorismate + 2-Oxoglutarate <=> 2-Succinyl-5-enolpyruvyl-6-hydroxy-3-cyclohexene-1-carboxylate + CO2 (R08165, EC 2.2.1.9). Catalysed by 2-succinyl-5-enolpyruvyl-6-hydroxy-3-cyclohexene-1-carboxylate synthase: MyAD_05765.
3) 2-Succinyl-5-enolpyruvyl-6-hydroxy-3-cyclohexene-1-carboxylate <=> (1R,6R)-6-Hydroxy-2-succinylcyclohexa-2,4-diene-1-carboxylate. Reaction R08166. No gene is listed for this step.
4) (1R,6R)-6-Hydroxy-2-succinylcyclohexa-2,4-diene-1-carboxylate <=> 2-Succinylbenzoate. 2-Succinylbenzoate + H2O <=> (1R,6R)-6-Hydroxy-2-succinylcyclohexa-2,4-diene-1-carboxylate (R04031, EC 4.2.1.113). Catalysed by o-succinylbenzoate synthase: MyAD_05740, MyAD_14930.
5) 2-Succinylbenzoate <=> 2-Succinylbenzoyl-CoA. ATP + 2-Succinylbenzoate + CoA <=> AMP + Diphosphate + 2-Succinylbenzoyl-CoA (R04030, EC 6.2.1.26). Catalysed by o-succinylbenzoate---CoA ligase: MyAD_05585.
6) 2-Succinylbenzoyl-CoA <=> 1,4-Dihydroxy-2-naphthoyl-CoA. 2-Succinylbenzoyl-CoA <=> 1,4-Dihydroxy-2-naphthoyl-CoA + H2O (R07263, EC 4.1.3.36). Catalysed by naphthoate synthase: MyAD_05690.
7) 1,4-Dihydroxy-2-naphthoyl-CoA <=> 1,4-Dihydroxy-2-naphthoate. 1,4-Dihydroxy-2-naphthoyl-CoA + H2O <=> 1,4-Dihydroxy-2-naphthoate + CoA (R07262, EC 3.1.2.28). Catalysed by 1,4-dihydroxy-2-naphthoyl-CoA hydrolase: MyAD_15475.
8) 1,4-Dihydroxy-2-naphthoate + all-trans-Polyprenyl diphosphate <=> Demethylmenaquinol. all-trans-Polyprenyl diphosphate + 1,4-Dihydroxy-2-naphthoate <=> Demethylmenaquinol + Diphosphate + CO2 (R10757, EC 2.5.1.74). Catalysed by 1,4-dihydroxy-2-naphthoate polyprenyltransferase: MyAD_05495.
9) Demethylmenaquinol <=> Menaquinol. Demethylmenaquinol + S-Adenosyl-L-methionine <=> Menaquinol + S-Adenosyl-L-homocysteine (R09736, EC 2.1.1.163). Catalysed by demethylmenaquinone methyltransferase / 2-methoxy-6-polyprenyl-1,4-benzoquinol methylase: MyAD_05875.

Reaction sequence 17 (genes listed for only part of it):
1) L-Aspartate <=> 4-Phospho-L-aspartate. Reaction R00480 (MyAD_25145), as in step 1 of reaction sequence 7.
2) 4-Phospho-L-aspartate <=> L-Aspartate 4-semialdehyde. Reaction R02291 (MyAD_25140), as in step 2 of reaction sequence 7.
3) L-Aspartate 4-semialdehyde <=> (2S,4S)-4-Hydroxy-2,3,4,5-tetrahydrodipicolinate. L-Aspartate 4-semialdehyde + Pyruvate <=> (2S,4S)-4-Hydroxy-2,3,4,5-tetrahydrodipicolinate + H2O (R10147, EC 4.3.3.7). Catalysed by 4-hydroxy-tetrahydrodipicolinate synthase: MyAD_05905, MyAD_11520.
4) (2S,4S)-4-Hydroxy-2,3,4,5-tetrahydrodipicolinate <=> 2,3,4,5-Tetrahydrodipicolinate. 2,3,4,5-Tetrahydrodipicolinate + NAD+ + H2O <=> (2S,4S)-4-Hydroxy-2,3,4,5-tetrahydrodipicolinate + NADH + H+ (R04198, EC 1.17.1.8). Catalysed by 4-hydroxy-tetrahydrodipicolinate reductase: MyAD_11445, MyAD_21900. Alternatively: 2,3,4,5-Tetrahydrodipicolinate + NADP+ + H2O <=> (2S,4S)-4-Hydroxy-2,3,4,5-tetrahydrodipicolinate + NADPH + H+ (R04199, EC 1.17.1.8). Catalysed by 4-hydroxy-tetrahydrodipicolinate reductase: MyAD_11445, MyAD_21900.
5) 2,3,4,5-Tetrahydrodipicolinate <=> LL-2,6-Diaminoheptanedioate. Reaction R07613. No gene is listed for this step.
6) LL-2,6-Diaminoheptanedioate <=> meso-2,6-Diaminoheptanedioate (R02735, EC 5.1.1.7). Catalysed by diaminopimelate epimerase: MyAD_11690.
7) meso-2,6-Diaminoheptanedioate <=> L-Lysine. meso-2,6-Diaminoheptanedioate <=> L-Lysine + CO2 (R00451, EC 4.1.1.20). Catalysed by diaminopimelate decarboxylase: MyAD_02450, MyAD_19900.

Reaction sequence 18 (genes listed for only part of it):
1) Chorismate <=> Anthranilate. Chorismate + Ammonia <=> Anthranilate + Pyruvate + H2O (R00985, EC 4.1.3.27). Catalysed by anthranilate synthase component I: MyAD_13730. Alternatively: Chorismate + L-Glutamine <=> Anthranilate + Pyruvate + L-Glutamate (R00986, EC 4.1.3.27). Catalysed by anthranilate synthase component I: MyAD_13730.
2) Anthranilate <=> N-(5-Phospho-D-ribosyl)anthranilate. Reaction R01073. No gene is listed for this step.
3) N-(5-Phospho-D-ribosyl)anthranilate <=> 1-(2-Carboxyphenylamino)-1-deoxy-D-ribulose 5-phosphate (R03509, EC 5.3.1.24). Catalysed by phosphoribosyl isomerase A: MyAD_13680.
4) 1-(2-Carboxyphenylamino)-1-deoxy-D-ribulose 5-phosphate <=> Indoleglycerol phosphate. 1-(2-Carboxyphenylamino)-1-deoxy-D-ribulose 5-phosphate <=> Indoleglycerol phosphate + CO2 + H2O (R03508, EC 4.1.1.48). Catalysed by indole-3-glycerol phosphate synthase: MyAD_13740.
5) Indoleglycerol phosphate <=> L-Tryptophan. L-Serine + Indoleglycerol phosphate <=> L-Tryptophan + D-Glyceraldehyde 3-phosphate + H2O (R02722, EC 4.2.1.20). Catalysed by tryptophan synthase alpha chain: MyAD_13750; tryptophan synthase beta chain: MyAD_13745.

Reaction sequence 19 (genes listed for only part of it):
1) D-Glucose 1-phosphate <=> ADP-glucose. ATP + D-Glucose 1-phosphate <=> Diphosphate + ADP-glucose (R00948, EC 2.7.7.27). Catalysed by glucose-1-phosphate adenylyltransferase: MyAD_20390.
2) ADP-glucose <=> Amylose. Reaction R02421. No gene is listed for this step.
3) Amylose <=> Starch (R02110, EC 2.4.1.18). Catalysed by 1,4-alpha-glucan branching enzyme: MyAD_19700; 1,4-alpha-glucan branching enzyme: MyAD_10250.
4) Starch <=> Maltodextrin. Starch + n H2O <=> (n+1) Maltodextrin (R11261, EC 3.2.1.68). Catalysed by isoamylase: MyAD_03390, MyAD_13460.
5) Maltodextrin <=> 1-alpha-D-[(1->4)-alpha-D-Glucosyl](n-1)-alpha-D-glucopyranoside (R01824, EC 5.4.99.15). Catalysed by (1->4)-alpha-D-glucan 1-alpha-D-glucosylmutase: MyAD_13455.
6) 1-alpha-D-[(1->4)-alpha-D-Glucosyl](n-1)-alpha-D-glucopyranoside <=> alpha,alpha-Trehalose. 1-alpha-D-[(1->4)-alpha-D-Glucosyl](n-1)-alpha-D-glucopyranoside + H2O <=> alpha,alpha-Trehalose + Maltodextrin (R11256, EC 3.2.1.141). Catalysed by maltooligosyltrehalose trehalohydrolase: MyAD_13450.

Reaction sequence 20:
1) L-Valine <=> 3-Methyl-2-oxobutanoic acid. Reaction R01214 (MyAD_04595, MyAD_17690), as in step 5 of reaction sequence 1.

This pathway is Biosynthesis of secondary metabolites - Mycolicibacterium neoaurum NRRL B-3805.
KEGG pathway myn01110
Class: Pathway map
